Path2Models BMID000000141447: Styrene degradation
Organism: Clostridium acetobutylicum (strain ATCC 824 / DSM 792 / JCM 1419 / LMG 5710 / VKM B-1787)
1 reaction and 7 genes.
The model assigns no subsystems; reactions are grouped by the KEGG pathway of their KEGG reaction, so a group may be only a fragment of its pathway. Arrows are two-way because the pipeline did not curate directions.

1. R05551 (MNXR55043_i), EC 3.5.1.4, 3.5.1.49
   H2O + acrylamide ⇌ acrylate + NH4(+)  (intracellular)
   Genes: MetaCyc_GJIH_1575_MONOMER or MetaCyc_GJIH_1678_MONOMER or MetaCyc_GJIH_1827_MONOMER or MetaCyc_GJIH_2905_MONOMER or MetaCyc_GJIH_3175_MONOMER or MetaCyc_GJIH_3447_MONOMER or MetaCyc_GJIH_3562_MONOMER